One subsystem of Arnold2014_fum2_Cntl_Loopless_Rmax (HAHerrmann/FluxSamplingCol0Fum2), a genome-scale metabolic model of Arabidopsis thaliana: 6 reactions and 13 genes.

- Serine + Acetyl-Coenzyme A → O-Acetyl-L-serine + Coenzyme A in the cytosol. Ser O-acetyltransferase (EC 2.3.1.30), encoded by 6*(SERAT2;1 or ATSERAT3;1 or SERAT2;2 or SERAT3;2 or SERAT1;1). Closed in the default model.
- Hydrogen sulfide + O-Acetyl-L-serine → H+, proton + Cysteine + Acetate in the cytosol. Cys synthase (EC 2.5.1.47), encoded by 2*(OASA1 or OASA2). Closed in the default model.
- Acetyl-Coenzyme A + Serine → Coenzyme A + O-Acetyl-L-serine in the chloroplast. Ser O-acetyltransferase (EC 2.3.1.30), encoded by 6*(SERAT2;1 or SERAT2;2).
- O-Acetyl-L-serine + Hydrogen sulfide → H+, proton + Cysteine + Acetate in the chloroplast. Cys synthase (EC 2.5.1.47), encoded by 2*(CYSC1 or CS26 or OASA1 or OASB).
- Serine + Acetyl-Coenzyme A → O-Acetyl-L-serine + Coenzyme A in the mitochondrion. Ser O-acetyltransferase (EC 2.3.1.30), encoded by 6*(SERAT2;1 or SERAT2;2).
- Hydrogen sulfide + O-Acetyl-L-serine → H+, proton + Cysteine + Acetate in the mitochondrion. Cys synthase (EC 2.5.1.47), encoded by 2*(CYSC1 or CS26 or OASB or CYSD2).

Subsystem: cysteine synthesis